One subsystem of AGORA2 Escherichia coli MP021017 1, a genome-scale metabolic model of Escherichia coli MP021017 1, version 2.01: 16 reactions and 20 genes.

1. 3,4-Dihydroxy-2-butanone-4-phosphate synthase, EC 4.1.99.12
   D-ribulose 5-phosphate(2-) => 3,4-dihydroxy-2-butanone 4-phosphate + Formate + proton  (cytosol)
   Genes: 1116057.3.3673_6.peg

2. riboflavin synthase, EC 2.5.1.9
   4-(1-D-Ribitylamino)-5-aminouracil + 3,4-dihydroxy-2-butanone 4-phosphate => 6,7-Dimethyl-8-(1-D-ribityl)lumazine + 2 Water + hydrogenphosphate  (cytosol)
   Genes: 1116057.3.560_8.peg

3. riboflavin synthase, EC 2.5.1.9
   2 6,7-Dimethyl-8-(1-D-ribityl)lumazine => 4-(1-D-Ribitylamino)-5-aminouracil + Riboflavin  (cytosol)
   Genes: 1116057.3.2032_10.peg

4. CTP:riboflavin 5-phosphotransferase
   CTP + Riboflavin <=> CDP + FMN + proton  (cytosol)
   Genes: WP_001300387.1

5. Acid Phosphatase (FMN), EC 3.1.3.2
   FMN + Water => hydrogenphosphate + Riboflavin  (cytosol)
   Genes: WP_000985541.1

6. Riboflavin Kinase, EC 2.7.1.26
   ATP + Riboflavin => ADP + FMN + proton  (cytosol)
   Genes: 1116057.3.227_19_17.peg

7. FMN Adenylyltransferase, EC 2.7.7.2
   ATP + FMN + proton => Flavin adenine dinucleotide oxidized + Diphosphate  (cytosol)
   Genes: 1116057.3.227_19_17.peg

8. FMN reductase, EC 1.5.1.29
   FMN + proton + Nicotinamide adenine dinucleotide - reduced => Reduced FMN + Nicotinamide adenine dinucleotide  (cytosol)
   Genes: WP_001028095.1 or ECMP0210171_RS05570

9. diaminohydroxyphosphoribosylaminopryrimidine deaminase (25drapp), EC 3.5.4.26
   2,5-Diamino-6-(ribosylamino)-4-(3H)-pyrimidinone 5-phosphate + Water + proton => 5-Amino-6-(5-phosphoribosylamino)uracil + Ammonium  (cytosol)
   Genes: 1116057.3.561_2_5.peg

10. 5-amino-6-(5-phosphoribosylamino)uracil reductase, EC 1.1.1.193
   5-Amino-6-(5-phosphoribosylamino)uracil + proton + Nicotinamide adenine dinucleotide phosphate - reduced => 5-Amino-6-(5-phosphoribitylamino)uracil + Nicotinamide adenine dinucleotide phosphate  (cytosol)
   Genes: 1116057.3.561_2_5.peg

11. pyrimidine phosphatase, EC 3.1.3.-
   5-Amino-6-(5-phosphoribitylamino)uracil + Water => 4-(1-D-Ribitylamino)-5-aminouracil + hydrogenphosphate  (cytosol)
   Genes: WP_001301338.1

12. Ferroxidase, EC 1.16.3.1
   4 Fe2+ + 4 proton + O2 => 4 Fe3+ + 2 Water  (cytosol)
   Genes: ECMP0210171_RS04920

13. GTP cyclohydrolase II, EC 3.5.4.25
   GTP + 3 Water => 2,5-Diamino-6-hydroxy-4-(5-phosphoribosylamino)-pyrimidine + Formate + 2 proton + Diphosphate  (cytosol)
   Genes: 1116057.3.1501.peg

14. diaminohydroxyphosphoribosylaminopyrimidine deaminase, EC 3.5.4.26
   2,5-Diamino-6-hydroxy-4-(5-phosphoribosylamino)-pyrimidine + Water + proton => 5-Amino-6-(5-phosphoribosylamino)uracil + Ammonium  (cytosol)
   Genes: (ECMP0210171_RS02815 and ECMP0210171_RS02815) or (WP_001295158.1 or ECMP0210171_RS17670)

15. GTP diphosphokinase, EC 2.7.6.5
   ATP + GTP => AMP + Guanosine 3-diphosphate 5-triphosphate + proton  (cytosol)
   Genes: ECMP0210171_RS17075 or ECMP0210171_RS21755 or WP_000226815.1

16. 5-Nucleotidase (dTMP), EC 3.1.3.35, 3.1.3.5, 3.1.3.89
   Water + NMN => hydrogenphosphate + N-Ribosylnicotinamide  (cytosol)
   Genes: ECMP0210171_RS02480 or ECMP0210171_RS24190

Genes: WP_000985541.1, 1116057.3.561_2_5.peg, 1116057.3.3673_6.peg, ECMP0210171_RS02815, WP_001295158.1, ECMP0210171_RS17670, ECMP0210171_RS04920, 1116057.3.227_19_17.peg, WP_001028095.1, ECMP0210171_RS05570, 1116057.3.1501.peg, ECMP0210171_RS17075, ECMP0210171_RS21755, WP_000226815.1, ECMP0210171_RS02480, ECMP0210171_RS24190, WP_001301338.1, WP_001300387.1, 1116057.3.560_8.peg, 1116057.3.2032_10.peg

Subsystem: Vitamin B2 metabolism